One subsystem of SRR9206214.asm1 (Gibbons-Lab/2021_microbiome_course_data), a genome-scale metabolic model of an organism or community that the file does not name: 29 reactions and 47 genes.
The model file names no subsystems; reactions are grouped by the subsystem or pathway that their identifiers have in BiGG, VMH, KEGG or MetaCyc, so a group may be only a fragment of its pathway.

1. Alcohol dehydrogenase (ethanol, NADP), EC 1.1.1.1, 1.1.1.184, 1.1.1.2, 1.1.1.21, 1.1.1.71
   Ethanol + Nicotinamide adenine dinucleotide phosphate <=> Acetaldehyde + H+ + Nicotinamide adenine dinucleotide phosphate - reduced  (cytosol)
   Genes: k141_84_246 or k141_84_37 or k141_89_134

2. Enolase, EC 4.2.1.11
   D-Glycerate 2-phosphate <=> H2O + Phosphoenolpyruvate  (cytosol)
   Genes: k141_84_84

3. Pyruvate kinase, EC 2.7.1.40
   ADP + H+ + Phosphoenolpyruvate => ATP + Pyruvate  (cytosol)
   Genes: k141_22_21 or k141_49_379

4. L-lactate dehydrogenase, EC 1.1.1.27
   L-Lactate + Nicotinamide adenine dinucleotide <=> H+ + Nicotinamide adenine dinucleotide - reduced + Pyruvate  (cytosol)
   Genes: k141_26_98

5. Pyruvate dehydrogenase, EC 1.2.1.51, 1.2.4.1, 1.8.1.4, 2.3.1.12
   Coenzyme A + Nicotinamide adenine dinucleotide + Pyruvate => Acetyl-CoA + CO2 + Nicotinamide adenine dinucleotide - reduced  (cytosol)
   Genes: k141_49_236 or k141_62_218 or (k141_49_236 and k141_62_217) or (k141_49_236 and k141_62_218) or (k141_36_7 and k141_62_217 and k141_62_218) or (k141_49_236 and k141_62_217 and k141_62_218) or (k141_62_217 and k141_62_218 and k141_62_220)

6. Pyruvate-ferredoxin oxidoreductase, EC 1.2.7.1, 1.2.7.11
   Coenzyme A + 2 Oxidized ferredoxin + Pyruvate => Acetyl-CoA + CO2 + 2 Reduced ferredoxin + H+  (cytosol)
   Genes: k141_45_30 or (k141_45_30 and k141_62_204 and k141_62_206 and k141_62_207)

7. Glucose-1-phosphatase, EC 3.1.3.10
   D-Glucose 1-phosphate + H2O => D-Glucose + Phosphate  (cytosol)
   Genes: k141_49_372

8. Aldose 1-epimerase (glucose)
   D-Glucose (glc__bD_c) <=> D-Glucose (glc__D_c)  (cytosol)
   Genes: k141_49_502 or k141_62_189

9. Hexokinase (D-glucose:ATP), EC 2.7.1.1, 2.7.1.2
   ATP + D-Glucose => ADP + D-Glucose 6-phosphate + H+  (cytosol)
   Genes: k141_34_11 or k141_62_159 or k141_82_2

10. Glucose-6-phosphate phosphatase, EC 3.1.3.58, 3.1.3.9
   D-Glucose 6-phosphate + H2O => D-Glucose + Phosphate  (cytosol)
   Genes: k141_84_211

11. Glucose-6-phosphate isomerase, EC 5.3.1.9
   D-Glucose 6-phosphate <=> D-Fructose 6-phosphate  (cytosol)
   Genes: k141_37_82

12. Fructose 6-phosphate aldolase, EC 4.1.2
   D-Fructose 6-phosphate <=> Dihydroxyacetone + Glyceraldehyde 3-phosphate  (cytosol)
   Genes: k141_79_71

13. Fructose-bisphosphate aldolase, EC 4.1.2.13
   D-Fructose 1,6-bisphosphate <=> Dihydroxyacetone phosphate + Glyceraldehyde 3-phosphate  (cytosol)
   Genes: k141_24_70 or k141_45_2

14. Triose-phosphate isomerase, EC 5.3.1.1
   Dihydroxyacetone phosphate <=> Glyceraldehyde 3-phosphate  (cytosol)
   Genes: k141_26_83 or k141_29_11

15. Glyceraldehyde-3-phosphate dehydrogenase, EC 1.2.1.12, 1.2.1.59
   Glyceraldehyde 3-phosphate + Nicotinamide adenine dinucleotide + Phosphate <=> 3-Phospho-D-glyceroyl phosphate + H+ + Nicotinamide adenine dinucleotide - reduced  (cytosol)
   Genes: k141_59_26

16. Phosphoglycerate kinase, EC 2.7.2.3
   3-Phospho-D-glycerate + ATP <=> 3-Phospho-D-glyceroyl phosphate + ADP  (cytosol)
   Genes: k141_29_11

17. GD3P2
   Glyceraldehyde 3-phosphate + H2O + Nicotinamide adenine dinucleotide phosphate => 3-Phospho-D-glycerate + 2 H+ + Nicotinamide adenine dinucleotide phosphate - reduced  (cytosol)
   Genes: k141_49_166

18. Phosphoglycerate mutase, EC 5.4.2.1, 5.4.2.11, 5.4.2.12
   D-Glycerate 2-phosphate <=> 3-Phospho-D-glycerate  (cytosol)
   Genes: k141_26_56 or k141_49_461 or k141_79_73

19. Glucose 6 phosphate isomerase, EC 5.3.1.9
   Beta D glucose 6 phosphate <=> D-Fructose 6-phosphate  (cytosol)
   Genes: k141_37_82

20. Phosphofructokinase, EC 2.7.1.11
   ATP + D-Fructose 6-phosphate => ADP + D-Fructose 1,6-bisphosphate + H+  (cytosol)
   Genes: k141_24_74 or k141_37_28 or k141_49_377 or k141_62_222 or (k141_24_74 and k141_37_28)

21. Fructose-bisphosphatase, EC 3.1.3.11
   D-Fructose 1,6-bisphosphate + H2O => D-Fructose 6-phosphate + Phosphate  (cytosol)
   Genes: k141_38_51 or k141_49_372 or k141_62_127

22. Glucose-6-phosphateisomerase,glycosome
   Alpha-D-glucose 6 phosphate <=> D-Fructose 6-phosphate  (cytosol)
   Genes: k141_37_82

23. Glucose-1-phosphatase, EC 3.1.3.10
   D-Glucose 1-phosphate + H2O => D-Glucose + Phosphate  (periplasm)
   Genes: k141_13_88

24. Glycine-cleavage complex, EC 1.8.1.4
   Dihydrolipolprotein H2S2X + Nicotinamide adenine dinucleotide => H+ + Lipoylprotein S2X + Nicotinamide adenine dinucleotide - reduced  (cytosol)
   Genes: k141_36_7 or k141_49_236 or (k141_47_52 and k141_49_236 and k141_62_48)

25. Glucokinase/hexokinase (glc-A)
   ATP + Alpha D-glucose => ADP + Alpha-D-glucose 6 phosphate + H+  (cytosol)
   Genes: k141_62_159

26. Phosphoglucomutase, EC 5.4.2.2, 5.4.2.5
   D-Glucose 1-phosphate <=> Alpha-D-glucose 6 phosphate  (cytosol)
   Genes: k141_86_5

27. Phosphoenolpyruvate carboxykinase (GTP), EC 4.1.1.32
   GTP + Oxaloacetate => CO2 + GDP + Phosphoenolpyruvate  (cytosol)
   Genes: k141_22_80

28. 1,4-alpha-glucan branching enzyme (glycogen -> bglycogen), EC 2.4.1.18
   Glycogen C6H10O5 => Branching glycogen  (cytosol)
   Genes: k141_46_259

29. Glycogen debranching enzyme (bglycogen -> glycogen), EC 2.4.1.18
   Branching glycogen => Glycogen C6H10O5  (cytosol)
   Genes: k141_79_76

Subsystem: Glycolysis / Gluconeogenesis